Glutathione metabolism in Peptostreptococcus stomatis DSM 17678
Subsystem of 596315.3 (emmamglass/ProbioticsAndWomensHealth), a genome-scale metabolic model of Peptostreptococcus stomatis DSM 17678. It holds 3 reactions and 3 genes.
The model file names no subsystems; reactions are grouped by the subsystem or pathway that their identifiers have in BiGG, VMH, KEGG or MetaCyc, so a group may be only a fragment of its pathway.
Gene identifiers with a prefix, such as cdf:CD630_07080, appear to be sequence matches in KEGG and can belong to other species.

1. Cytosol Aminopeptidase (rxn31689_c), EC 3.4.11.1, 3.4.11.2, 3.4.11.23
   R-S-Cysteinylglycine + H2O ⇌ R-S-Alanine + Glycine  (cytosol)
   Genes: cdf:CD630_07080 or cth:Cthe_3149

2. L-cysteinylglycine dipeptidase (rxn32991_c), EC 3.4.11.1, 3.4.11.2, 3.4.11.23
   Cys-Gly + H2O ⇌ Glycine + L-Cysteine  (cytosol)
   Genes: cdf:CD630_07080 or cth:Cthe_3149

3. Glutathione Reductase (Nadph) (rxn32133_c), EC 1.6.4.2, 1.8.1.7
   Oxidized glutathione + NADPH + H+ ⇌ NADP + 2 GSH  (cytosol)
   Genes: llm:llmg_2331